PHAs Metabolism in Lactobacillus antri DSM 16041
Subsystem of EMBL GEMs Lactobacillus antri DSM 16041, a genome-scale metabolic model of Lactobacillus antri DSM 16041. It holds 4 reactions.
The model file names no subsystems; reactions are grouped by the subsystem or pathway that their identifiers have in BiGG, VMH, KEGG or MetaCyc, so a group may be only a fragment of its pathway.

- (R)-3-Hydroxydecanoyl-[acyl-carrier protein] + CoA <=> Acyl carrier protein + (R)-Hydroxydecanoyl-CoA in the cytosol. 3 Hydroxyacyl ACPCoA Transacylase, no gene assigned.
- (R)-3-Hydroxytetradecanoyl-[acyl-carrier protein] + CoA <=> Acyl carrier protein + (R)-3-hydroxytetradecanoyl-coa in the cytosol. 3 Hydroxyacyl ACPCoA Transacylase, no gene assigned.
- 3-Oxotetradecanoyl-CoA + H+ + NADPH <=> NADP+ + (R)-3-hydroxytetradecanoyl-coa in the cytosol. 3R  3 Hydroxyacyl CoANADP oxidoreductase (EC 1.1.1.36), no gene assigned.
- 3-Oxodecanoyl-CoA + H+ + NADPH <=> NADP+ + (R)-Hydroxydecanoyl-CoA in the cytosol. 3R  3 Hydroxyacyl CoANADP oxidoreductase (EC 1.1.1.36), no gene assigned.